Drug metabolism in Homo sapiens (part 2 of 4)
Subsystem of blankName (saracardoso/Metabolic_Models), a genome-scale metabolic model of Homo sapiens. It holds 572 reactions and 55 genes.

144. efflux of 3-alpha-iso-pravastatin into bile
   ATP [cytosol] + H2O [cytosol] + 3-alpha-iso-pravastatin [cytosol] -> ADP [cytosol] + H+ [cytosol] + Pi [cytosol] + 3-alpha-iso-pravastatin [extracellular]
   Genes: ABCC2 or ABCB11 or ABCG2
   Evidence: PMID 16714062, 17177112 Closed in the default model.

145. 3-alpha-iso-pravastatin exit into portal blood
   3-alpha-iso-pravastatin [cytosol] <-> 3-alpha-iso-pravastatin [extracellular]
   Evidence: PMID 11192473

146. isomerization of pravastatin to 6-epi-pravastatin in hepatocytes
   pravastatin -> 6-epipravastatin  (cytosol)
   Evidence: PMID 9929499, 1680649, 11192473, 9804052 Closed in the default model.

147. efflux of 6-epipravastatin into bile
   ATP [cytosol] + H2O [cytosol] + 6-epipravastatin [cytosol] -> ADP [cytosol] + H+ [cytosol] + Pi [cytosol] + 6-epipravastatin [extracellular]
   Genes: ABCC2 or ABCB11 or ABCG2
   Evidence: PMID 16714062, 17177112 Closed in the default model.

148. 6-epi-pravastatin exit into portal blood
   6-epipravastatin [cytosol] <-> 6-epipravastatin [extracellular]
   Evidence: PMID 11192473

149. pravastatin efflux into lumen for excretion into feces
   ATP [cytosol] + H2O [cytosol] + pravastatin [cytosol] -> ADP [cytosol] + H+ [cytosol] + Pi [cytosol] + pravastatin [extracellular]
   Genes: ABCC2 or ABCG2
   Evidence: PMID 17177112 Closed in the default model.

150. uptake of pravastatin by enterocytes via proton coupled mechanism
   H+ [extracellular] + pravastatin [extracellular] -> H+ [cytosol] + pravastatin [cytosol]
   Evidence: PMID 11192473, 1680649, 11192473 Closed in the default model.

151. pravastatin exit into portal blood
   pravastatin [cytosol] -> pravastatin [extracellular]
   Evidence: PMID 11192473 Closed in the default model.

152. PVSitr
   pravastatin [cytosol] <-> pravastatin [endoplasmic reticulum]

153. conversion of pravastatin to 3-alpha-5-beta-dihydroxy pravastatin in entercoytes, EC 1.14.13.-
   H+ + 2 NADPH + 2 O2 + pravastatin -> 2 H2O + 2 NADP+ + 3'-alpha,5'beta-dihydroxy-pravastatin / 3'-alpha5'beta6'beta-trihydroxy pravastatin  (endoplasmic reticulum)
   Genes: CYP3A4
   Evidence: PMID 9929499, 1680649, 9804052, 11192473 Closed in the default model.

154. 35DHPVSitr
   3'-alpha,5'beta-dihydroxy-pravastatin / 3'-alpha5'beta6'beta-trihydroxy pravastatin [endoplasmic reticulum] -> 3'-alpha,5'beta-dihydroxy-pravastatin / 3'-alpha5'beta6'beta-trihydroxy pravastatin [cytosol] Closed in the default model.

155. 3-alpha-5-beta-dihydroxy pravastatin exit into portal blood
   3'-alpha,5'beta-dihydroxy-pravastatin / 3'-alpha5'beta6'beta-trihydroxy pravastatin [cytosol] <-> 3'-alpha,5'beta-dihydroxy-pravastatin / 3'-alpha5'beta6'beta-trihydroxy pravastatin [extracellular]
   Evidence: PMID 11192473

156. oxidation of pravastatin to 3-hydroxy pravastatin in hepatocytes, EC 1.14.13.-, 1.14.13.30
   H+ + NADPH + O2 + pravastatin -> H2O + NADP+ + 3'-S-hydroxy-pravastatin  (endoplasmic reticulum)
   Genes: CYP3A4 or CYP4F2 or CYP4F3
   Evidence: PMID 9929499, 1680649, 9804052, 11192473 Closed in the default model.

157. 3HPVSitr
   3'-S-hydroxy-pravastatin [endoplasmic reticulum] -> 3'-S-hydroxy-pravastatin [cytosol] Closed in the default model.

158. efflux of 3-S-hydroxy-pravastatin into bile
   ATP [cytosol] + H2O [cytosol] + 3'-S-hydroxy-pravastatin [cytosol] -> ADP [cytosol] + H+ [cytosol] + Pi [cytosol] + 3'-S-hydroxy-pravastatin [extracellular]
   Genes: ABCC2 or ABCB11 or ABCG2
   Evidence: PMID 16714062, 17177112 Closed in the default model.

159. 3-hydroxy pravastatin exit into portal blood
   3'-S-hydroxy-pravastatin [cytosol] -> 3'-S-hydroxy-pravastatin [extracellular]
   Evidence: PMID 11192473 Closed in the default model.

160. 3HPVSCOAhc
   ATP + CoA + 3'-S-hydroxy-pravastatin -> AMP + PPi + 3'-S-hydroxy-pravastatin-CoA  (cytosol)

161. 3HPVSCOAitm
   3'-S-hydroxy-pravastatin-CoA [mitochondria] <-> 3'-S-hydroxy-pravastatin-CoA [cytosol]

162. 3HPVSCOAitx
   3'-S-hydroxy-pravastatin-CoA [cytosol] -> 3'-S-hydroxy-pravastatin-CoA [peroxisome] Closed in the default model.

163. beta oxidation of 3-S-hydroxy-pravastatin-CoA to tetranor-CoA in hepatocytes, peroxisomes, EC 1.3.3.6, 4.2.1.17, 1.1.1.35, 2.3.1.16
   2 CoA + 2 H2O + 2 NAD+ + O2 + 3'-S-hydroxy-pravastatin-CoA -> 2 acetyl-CoA + 2 H+ + 2 H2O2 + 2 NADH + 3'-S-hydroxy-pravastatin-tetranor-CoA  (peroxisome)
   Genes: ACAA1 or EHHADH or HSD17B4 or ACOX1
   Evidence: PMID 1680649 Closed in the default model.

164. 3HPVSTETCOAitx
   3'-S-hydroxy-pravastatin-tetranor-CoA [peroxisome] -> 3'-S-hydroxy-pravastatin-tetranor-CoA [cytosol] Closed in the default model.

165. oxidation of pravastatin to desacyl pravastatin in hepatocytes, EC 1.14.13.-
   6 H+ + NADPH + 5 SAH + pravastatin -> 2 H2O + NADP+ + 5 SAM + desacyl dehydro-pravastatin  (endoplasmic reticulum)
   Genes: CYP3A4
   Evidence: PMID 9929499, 1680649, 9804052, 11192474

166. DSPVSitr
   desacyl dehydro-pravastatin [endoplasmic reticulum] <-> desacyl dehydro-pravastatin [cytosol]

167. efflux of desacyl dehydro-pravastatin into bile
   ATP [cytosol] + H2O [cytosol] + desacyl dehydro-pravastatin [cytosol] -> ADP [cytosol] + H+ [cytosol] + Pi [cytosol] + desacyl dehydro-pravastatin [extracellular]
   Genes: ABCC2 or ABCB11 or ABCG2
   Evidence: PMID 16714062, 17177112 Closed in the default model.

168. exit of desacyl dehydro-pravastatin into hepatic vein
   desacyl dehydro-pravastatin [cytosol] <-> desacyl dehydro-pravastatin [extracellular]
   Evidence: PMID 1680649, 11192473, 9804052, 16714062, 18563955

169. glucuronidation of pravastatin in hepatocytes
   UDP-glucuronate + pravastatin -> H+ + UDP + pravastatin glucuronide  (endoplasmic reticulum)
   Evidence: PMID 1680649, 11950779 Closed in the default model.

170. PVSGLUCitr
   pravastatin glucuronide [endoplasmic reticulum] -> pravastatin glucuronide [cytosol] Closed in the default model.

171. efflux of pravastatin glucuronide into bile
   ATP [cytosol] + H2O [cytosol] + pravastatin glucuronide [cytosol] -> ADP [cytosol] + H+ [cytosol] + Pi [cytosol] + pravastatin glucuronide [extracellular]
   Genes: ABCC2 or ABCB11 or ABCG2
   Evidence: PMID 16714062, 17177112 Closed in the default model.

172. exit of pravastatin glucuronide into hepatic vein
   pravastatin glucuronide [cytosol] -> pravastatin glucuronide [extracellular]
   Evidence: PMID 1680649, 11192473, 9804052, 16714062, 18563955 Closed in the default model.

173. formation of triol metabolite of pravastatin in hepatocytes, EC 1.14.13.-
   2 H+ + 2 NADPH + 2 O2 + pravastatin -> H2O2 + 2 NADP+ + triol metabolite of pravastatin  (endoplasmic reticulum)
   Genes: CYP3A4
   Evidence: PMID 9929499, 1680649, 9804052, 11192474 Closed in the default model.

174. oxidation of triol metabolite to 3-keto-5,6,-dihydroxy-pravastatin in hepatocytes, EC 1.14.13.-
   H+ + NADPH + O2 + triol metabolite of pravastatin -> 2 H2O + NADP+ + 3-keto-5,6,-dihydroxy-pravastatin  (endoplasmic reticulum)
   Genes: CYP3A4
   Evidence: PMID 9929499, 1680649, 9804052, 11192474 Closed in the default model.

175. 56DHPVSitr
   3-keto-5,6,-dihydroxy-pravastatin [endoplasmic reticulum] -> 3-keto-5,6,-dihydroxy-pravastatin [cytosol] Closed in the default model.

176. efflux of 3-keto-5,6,-dihydroxy-pravastatin into bile
   ATP [cytosol] + H2O [cytosol] + 3-keto-5,6,-dihydroxy-pravastatin [cytosol] -> ADP [cytosol] + H+ [cytosol] + Pi [cytosol] + 3-keto-5,6,-dihydroxy-pravastatin [extracellular]
   Genes: ABCC2 or ABCB11 or ABCG2
   Evidence: PMID 16714062, 17177112 Closed in the default model.

177. exit of 3-keto-5,6,-dihydroxy-pravastatin into hepatic vein
   3-keto-5,6,-dihydroxy-pravastatin [cytosol] -> 3-keto-5,6,-dihydroxy-pravastatin [extracellular]
   Evidence: PMID 1680649, 11192473, 9804052, 16714062, 18563955 Closed in the default model.

178. TRIPVSitr
   triol metabolite of pravastatin [endoplasmic reticulum] -> triol metabolite of pravastatin [cytosol] Closed in the default model.

179. efflux of triol metabolite of pravastatin into bile
   ATP [cytosol] + H2O [cytosol] + triol metabolite of pravastatin [cytosol] -> ADP [cytosol] + H+ [cytosol] + Pi [cytosol] + triol metabolite of pravastatin [extracellular]
   Genes: ABCC2 or ABCB11 or ABCG2
   Evidence: PMID 16714062, 17177112 Closed in the default model.

180. exit of triol metabolite of pravastatin into hepatic vein
   triol metabolite of pravastatin [cytosol] -> triol metabolite of pravastatin [extracellular]
   Evidence: PMID 1680649, 11192473, 9804052, 16714062, 18563955 Closed in the default model.

181. efflux of pitavastatin by BCRP from the enterocytes into lumen
   ATP [cytosol] + H2O [cytosol] + pitavastatin [cytosol] -> ADP [cytosol] + H+ [cytosol] + Pi [cytosol] + pitavastatin [extracellular]
   Genes: ABCG2 Closed in the default model.

182. efflux of pitavastatin from enterocytes into portal blood
   pitavastatin [cytosol] <-> pitavastatin [extracellular]
   Evidence: PMID 17721009, 17657716, 17086094

183. PTVSTitr
   pitavastatin [cytosol] -> pitavastatin [endoplasmic reticulum] Closed in the default model.

184. glucuronidation of pitavastatin in hepatocytes, EC 2.4.1.17
   2 UDP-glucuronate + pitavastatin -> 2 UDP + pitavastatin-glucuronide  (endoplasmic reticulum)
   Genes: UGT1A6 or UGT2B7 or UGT1A1 or UGT1A3 or UGT1A4
   Evidence: PMID 12519692, 15801541, 11950779 Closed in the default model.

185. spontaneous conversion of glucuronide to lactone form of pitavastatin in hepatocytes
   pitavastatin-glucuronide -> 2 glucuronate + pitavastatin-lactone  (endoplasmic reticulum)
   Evidence: PMID 12519692, 15801541, 11950779 Closed in the default model.

186. hydrolysis of latone to free acid form of pitavastatin in hepatocytes, EC 3.1.1.2
   2 H2O + pitavastatin-lactone -> 2 H+ + pitavastatin  (endoplasmic reticulum)
   Genes: PON3
   Evidence: PMID 12519692, 15801541, 11950779 Closed in the default model.

187. oxidation of pitavastatin to pitavastatin-M13 in hepatocytes, EC 1.14.13.-, 1.14.14.1
   H+ + NADPH + 2 O2 + pitavastatin -> H2O2 + NADP+ + pitavastatin-M13  (endoplasmic reticulum)
   Genes: CYP2C9 or CYP2C8
   Evidence: PMID 12519692, 10077432 Closed in the default model.

188. PTVSTM13itr
   pitavastatin-M13 [endoplasmic reticulum] -> pitavastatin-M13 [cytosol] Closed in the default model.

189. PTVSTM13te
   pitavastatin-M13 [cytosol] -> pitavastatin-M13 [extracellular] Closed in the default model.

190. oxidation of pitavastatin to pitavastatin-M3 in hepatocytes, EC 1.14.13.-
   O2 + pitavastatin -> 2 H2O + pitavastatin-M3  (endoplasmic reticulum)
   Genes: CYP3A4
   Evidence: PMID 12519692, 10077432 Closed in the default model.

191. PTVSTLACitr
   pitavastatin-lactone [endoplasmic reticulum] -> pitavastatin-lactone [cytosol] Closed in the default model.

192. exit of pravastatin-lactone into hepatic vein
   pitavastatin-lactone [cytosol] -> pitavastatin-lactone [extracellular]
   Evidence: PMID 12519692, 22356292 Closed in the default model.

193. efflux of fluvastatin into bile for excretion into faeces
   ATP [cytosol] + H2O [cytosol] + fluvastatin [cytosol] -> ADP [cytosol] + H+ [cytosol] + Pi [cytosol] + fluvastatin [extracellular] Closed in the default model.

194. efflux of fluvastatin from enterocytes into portal blood
   fluvastatin [cytosol] <-> fluvastatin [extracellular]
   Evidence: PMID 11368292

195. threo isomer formation of fluvastatin
   fluvastatin -> threo-isomer of fluvastain  (cytosol)
   Evidence: PMID 8104114 Closed in the default model.

196. exit of threo-isomer of fluvastain into hepatic vein for excretion in urine
   threo-isomer of fluvastain [cytosol] -> threo-isomer of fluvastain [extracellular]
   Evidence: PMID 8104114, 11368292 Closed in the default model.

197. FVSitx
   fluvastatin [cytosol] -> fluvastatin [peroxisome] Closed in the default model.

198. formation of deoxy-fluvastatin-dinor, EC 1.3.3.6, 4.2.1.17, 1.1.1.35, 2.3.1.16
   CoA + H2O + NAD+ + fluvastatin -> acetyl-CoA + H+ + H2O2 + NADH + deoxy-fluvastatin-dinor  (peroxisome)
   Genes: ACAA1 or EHHADH or HSD17B4 or ACOX1
   Evidence: PMID 9804052, 8104114 Closed in the default model.

199. FVSCOAhc
   ATP + CoA + fluvastatin -> AMP + PPi + fluvastatin-CoA form  (cytosol) Closed in the default model.

200. FVSCOAitx
   fluvastatin-CoA form [cytosol] -> fluvastatin-CoA form [peroxisome] Closed in the default model.

201. beta oxidation (4 cycles) & CYP oxidation of fluvastatin-CoA to des-isoproylpropionic-acid-fluvastatin-CoA in hepatocytes, EC 1.3.3.6, 4.2.1.17, 1.1.1.35, 2.3.1.16, 1.14.13.-
   4 CoA + 2 H2O + 4 NAD+ + NADPH + 2 O2 + fluvastatin-CoA form -> 4 acetyl-CoA + 3 H+ + 2 H2O2 + 4 NADH + NADP+ + des-isoproylpropionic-acid-fluvastatin-CoA  (peroxisome)
   Genes: ACAA1 or EHHADH or HSD17B4 or CYP2C9 or ACOX1
   Evidence: PMID 9804052, 8104114 Closed in the default model.

202. PROFVSCOAitx
   des-isoproylpropionic-acid-fluvastatin-CoA [peroxisome] -> des-isoproylpropionic-acid-fluvastatin-CoA [cytosol] Closed in the default model.

203. thioesterase/ hydrolase for release of des-isoproylpropionic-acid-fluvastatin in hepatocytes
   H2O + 2 SAM + des-isoproylpropionic-acid-fluvastatin-CoA -> CoA + 2 H+ + 2 SAH + des-isoproylpropionic-acid-fluvastatin  (cytosol)
   Evidence: PMID 9804052, 8104114 Closed in the default model.

204. exit of des-isoproylpropionic-acid-fluvastatin into hepatic vein
   des-isoproylpropionic-acid-fluvastatin [cytosol] -> des-isoproylpropionic-acid-fluvastatin [extracellular]
   Evidence: PMID 8104114, 11368292 Closed in the default model.

205. FVSitr
   fluvastatin [cytosol] -> fluvastatin [endoplasmic reticulum] Closed in the default model.

206. oxidation of fluvastatin to 5-hydroxy-fluvastatin in hepatocytes, EC 1.14.13.-, 1.14.14.1
   H+ + NADPH + O2 + fluvastatin -> H2O + NADP+ + 5-hydroxy-fluvastatin  (endoplasmic reticulum)
   Genes: CYP2D6 or CYP2C9 or CYP2C8 or CYP3A4
   Evidence: PMID 10064574, 11368292, 8104114, 9804052 Closed in the default model.

207. glucuronidation of 5-hydroxy-fluvastatin
   UDP-glucuronate + 5-hydroxy-fluvastatin -> H+ + UDP + 5-hydroxy-fluvastatin-glucuronide  (endoplasmic reticulum)
   Evidence: PMID 8104114 Closed in the default model.

208. glucuronidation of 6-hydroxy-fluvastatin
   UDP-glucuronate + 5-hydroxy-fluvastatin -> H+ + UDP + 6-hydroxy-fluvastatin-glucuronide  (endoplasmic reticulum)
   Evidence: PMID 8104114 Closed in the default model.

209. 5OHFVSitr
   5-hydroxy-fluvastatin [endoplasmic reticulum] -> 5-hydroxy-fluvastatin [cytosol] Closed in the default model.

210. efflux of 5-hydroxy-fluvastatin into bile for excretion into faeces
   ATP [cytosol] + H2O [cytosol] + 5-hydroxy-fluvastatin [cytosol] -> ADP [cytosol] + H+ [cytosol] + Pi [cytosol] + 5-hydroxy-fluvastatin [extracellular] Closed in the default model.

211. oxidation of fluvastatin to 6-hydroxy-fluvastatin in hepatocytes, EC 1.14.13.-
   H+ + NADPH + O2 + fluvastatin -> H2O + NADP+ + 6-hydroxy-fluvastatin  (endoplasmic reticulum)
   Genes: CYP2C9
   Evidence: PMID 10064574, 11368292, 8104114, 9804052 Closed in the default model.

212. oxidation of fluvastatin to N-desisopropyl-fluvastatin in hepatocytes, EC 1.14.13.-
   4 H+ + NADPH + O2 + 3 SAH + fluvastatin -> H2O2 + NADP+ + 3 SAM + N-desisopropyl-fluvastatin  (endoplasmic reticulum)
   Genes: CYP2C9
   Evidence: PMID 10064574, 11368292, 8104114, 9804052 Closed in the default model.

213. glucuronidation of fluvastatin
   UDP-glucuronate + fluvastatin -> H+ + UDP + fluvstatin-glucuronide  (endoplasmic reticulum)
   Evidence: PMID 15801541, 11950779, 8104114 Closed in the default model.

214. spontaneous conversion of glucuronide to trans-lactone-fluvastatin in hepatocytes
   fluvstatin-glucuronide -> glucuronate + trans-lactone-fluvastatin  (endoplasmic reticulum)
   Evidence: PMID 15801541, 11950779, 8104114 Closed in the default model.

215. hydrolysis of lactone to fluvastatin in hepatocytes
   H2O + trans-lactone-fluvastatin -> fluvastatin  (endoplasmic reticulum)
   Evidence: PMID 15801541, 11950779, 8104114 Closed in the default model.

216. TLACFVSitr
   trans-lactone-fluvastatin [endoplasmic reticulum] -> trans-lactone-fluvastatin [cytosol] Closed in the default model.

217. exit of trans-lactone-fluvastatin into hepatic vein for excretion in urine
   trans-lactone-fluvastatin [cytosol] -> trans-lactone-fluvastatin [extracellular]
   Evidence: PMID 8104114, 11368292 Closed in the default model.

218. conversion of lactone to acid form of atorvastatin in hepatocytes, EC 3.1.1.2
   H2O + atorvastatin-lactone -> H+ + atorvastatin-acid  (cytosol)
   Genes: PON3
   Evidence: PMID 11038166, 14531725, 11950779 Closed in the default model.

219. uptake of atorvastatin by enterocytes by MCT1
   H+ [extracellular] + atorvastatin-acid [extracellular] <-> H+ [cytosol] + atorvastatin-acid [cytosol]
   Genes: SLC16A1
   Evidence: PMID 10751037, 14695265, 9639576

220. efflux of atorvastatin acid by P-gp from the enterocytes into lumen, EC 3.6.3.44
   ATP [cytosol] + H2O [cytosol] + atorvastatin-acid [cytosol] -> ADP [cytosol] + H+ [cytosol] + Pi [cytosol] + atorvastatin-acid [extracellular]
   Genes: ABCB1
   Evidence: PMID 10751037, 15616150 Closed in the default model.

221. passive diffusion of atorvastatin into enterocytes
   atorvastatin-acid [extracellular] -> atorvastatin-acid [cytosol]
   Evidence: PMID 21710988, 14531725 Closed in the default model.

222. lactonization of atorvastatin in hepatocytes
   ATP + atorvastatin-acid -> AMP + PPi + atorvastatin-lactone  (cytosol)
   Evidence: PMID 11038166, 14531725, 11950779 Closed in the default model.

223. passive diffusion of atorvastatin lactone into hepatocytes
   atorvastatin-lactone [extracellular] <-> atorvastatin-lactone [cytosol]
   Evidence: PMID 21710988, 14531725

224. efflux of atorvastatin lactone by P-gp from the enterocytes into lumen, EC 3.6.3.44
   ATP [cytosol] + H2O [cytosol] + atorvastatin-lactone [cytosol] -> ADP [cytosol] + H+ [cytosol] + Pi [cytosol] + atorvastatin-lactone [extracellular]
   Genes: ABCB1
   Evidence: PMID 15616150 Closed in the default model.

225. ATVLACitr
   atorvastatin-lactone [cytosol] -> atorvastatin-lactone [endoplasmic reticulum] Closed in the default model.

226. oxidation of atorvastatin lactone to 2-hydroxy-atorvastatin-lactone in hepatocytes, EC 1.14.13.-, 1.14.14.1
   H+ + NADPH + O2 + atorvastatin-lactone -> H2O + NADP+ + 2-hydroxy-atorvastatin-lactone / ortho-hydroxy-atorvastatin lactone  (endoplasmic reticulum)
   Genes: CYP3A5 or CYP3A4
   Evidence: PMID 14531725, 9804052, 12036392, 15998357, 16388406, 18720283 Closed in the default model.

227. glucuronidation of 2-hydroxy-atorvastatin-lactone in hepatocytes, EC 2.4.1.17
   UDP-glucuronate + 2-hydroxy-atorvastatin-lactone / ortho-hydroxy-atorvastatin lactone -> H+ + UDP + 2-hydroxy-atorvastatin-lactone-glucuronide  (endoplasmic reticulum)
   Genes: UGT1A3 or UGT1A4
   Evidence: PMID 17470524, 16258024 Closed in the default model.

228. 2HATVLACGLUCitr
   2-hydroxy-atorvastatin-lactone-glucuronide [endoplasmic reticulum] -> 2-hydroxy-atorvastatin-lactone-glucuronide [cytosol] Closed in the default model.

229. efflux of 2-hydroxy-atorvastatin-lactone-glucuronide into bile
   ATP [cytosol] + H2O [cytosol] + 2-hydroxy-atorvastatin-lactone-glucuronide [cytosol] -> ADP [cytosol] + H+ [cytosol] + Pi [cytosol] + 2-hydroxy-atorvastatin-lactone-glucuronide [extracellular]
   Genes: ABCC2 or ABCB1
   Evidence: PMID 17470524, 16258024 Closed in the default model.

230. oxidation of atorvastatin lactone to 4-hydroxy-atorvastatin-lactone in hepatocytes, EC 1.14.13.-, 1.14.14.1
   H+ + NADPH + O2 + atorvastatin-lactone -> H2O + NADP+ + 4-hydroxy-atorvastatin-lactone / para-hydroxy-atorvastatin lactone  (endoplasmic reticulum)
   Genes: CYP3A5 or CYP3A4
   Evidence: PMID 14531725, 9804052, 12036392, 15998357, 16388406, 18720283 Closed in the default model.

231. 4HATVLACitr
   4-hydroxy-atorvastatin-lactone / para-hydroxy-atorvastatin lactone [endoplasmic reticulum] -> 4-hydroxy-atorvastatin-lactone / para-hydroxy-atorvastatin lactone [cytosol] Closed in the default model.

232. conversion of 4-hydroxy-atorvastatin-lactone to its acid form in hepatocytes, EC 3.1.1.2
   H2O + 4-hydroxy-atorvastatin-lactone / para-hydroxy-atorvastatin lactone -> H+ + 4-hydroxy-atorvastatin-acid / para-hydroxy-atorvastatin acid  (cytosol)
   Genes: PON3
   Evidence: PMID 11038166, 14531725, 11950779 Closed in the default model.

233. efflux of 4-hydroxy-atorvastatin-acid into bile
   ATP [cytosol] + H2O [cytosol] + 4-hydroxy-atorvastatin-acid / para-hydroxy-atorvastatin acid [cytosol] -> ADP [cytosol] + H+ [cytosol] + Pi [cytosol] + 4-hydroxy-atorvastatin-acid / para-hydroxy-atorvastatin acid [extracellular]
   Genes: ABCC2 or ABCB1
   Evidence: PMID 17470524, 16258024 Closed in the default model.

234. efflux of 4-hydroxy-atorvastatin-acid into portal blood
   4-hydroxy-atorvastatin-acid / para-hydroxy-atorvastatin acid [cytosol] <-> 4-hydroxy-atorvastatin-acid / para-hydroxy-atorvastatin acid [extracellular]
   Evidence: PMID 14531725, 9804052, 12036392, 18720283

235. conversion of 4-hydroxy-atorvastatin-lactone to its acid form in hepatocytes
   ATP + 4-hydroxy-atorvastatin-acid / para-hydroxy-atorvastatin acid -> AMP + PPi + 4-hydroxy-atorvastatin-lactone / para-hydroxy-atorvastatin lactone  (cytosol)
   Evidence: PMID 11038166, 14531725, 11950779 Closed in the default model.

236. efflux of 4-hydroxy-atorvastatin-lactone into bile
   ATP [cytosol] + H2O [cytosol] + 4-hydroxy-atorvastatin-lactone / para-hydroxy-atorvastatin lactone [cytosol] -> ADP [cytosol] + H+ [cytosol] + Pi [cytosol] + 4-hydroxy-atorvastatin-lactone / para-hydroxy-atorvastatin lactone [extracellular]
   Genes: ABCC2 or ABCB1
   Evidence: PMID 17470524, 16258024 Closed in the default model.

237. efflux of 4-hydroxy-atorvastatin-lactone into portal blood
   4-hydroxy-atorvastatin-lactone / para-hydroxy-atorvastatin lactone [cytosol] <-> 4-hydroxy-atorvastatin-lactone / para-hydroxy-atorvastatin lactone [extracellular]
   Evidence: PMID 14531725, 9804052, 12036392, 18720283

238. glucuronidation of atorvastatin lactone to atorvastain lactone ether glucuronide (G3) in hepatocytes, EC 2.4.1.17
   UDP-glucuronate + atorvastatin-lactone -> H+ + UDP + atorvastatin-lactone-ether-glucuronide / G3  (endoplasmic reticulum)
   Genes: UGT2B7 or UGT1A1 or UGT1A8 or UGT1A3 or UGT1A4
   Evidence: PMID 17470524 Closed in the default model.

239. spontaneous conversion of atorvastain lactone ether glucuronide (G3) to atorvastatin-lactone in hepatocytes
   H2O + atorvastatin-lactone-ether-glucuronide / G3 -> glucuronate + atorvastatin-lactone  (endoplasmic reticulum)
   Evidence: PMID 17470524 Closed in the default model.

240. ATVACIDitr
   atorvastatin-acid [cytosol] -> atorvastatin-acid [endoplasmic reticulum] Closed in the default model.

241. oxidation of atorvastatin acid to 2-hydroxy-atorvastatin-acid in hepatocytes, EC 1.14.13.-, 1.14.14.1
   H+ + NADPH + O2 + atorvastatin-acid -> H2O + NADP+ + 2-hydroxy-atorvastatin-acid / ortho-hydroxy-atorvastatin acid  (endoplasmic reticulum)
   Genes: CYP3A5 or CYP2C8 or CYP3A4
   Evidence: PMID 14531725, 9804052, 12036392, 15998357, 16388406, 18720283 Closed in the default model.

242. glucuronidation of 2-hydroxy-atorvastatin-acid in hepatocytes, EC 2.4.1.17
   UDP-glucuronate + 2-hydroxy-atorvastatin-acid / ortho-hydroxy-atorvastatin acid -> UDP + 2-hydroxy-atorvastatin-acyl-glucuronide  (endoplasmic reticulum)
   Genes: UGT1A3 or UGT1A4
   Evidence: PMID 17470524, 16258024 Closed in the default model.

243. 2HATVACIDGLUCitr
   2-hydroxy-atorvastatin-acyl-glucuronide [endoplasmic reticulum] -> 2-hydroxy-atorvastatin-acyl-glucuronide [cytosol] Closed in the default model.

244. efflux of 2-hydroxy-atorvastatin-acyl-glucuronide into bile
   ATP [cytosol] + H2O [cytosol] + 2-hydroxy-atorvastatin-acyl-glucuronide [cytosol] -> ADP [cytosol] + H+ [cytosol] + Pi [cytosol] + 2-hydroxy-atorvastatin-acyl-glucuronide [extracellular]
   Genes: ABCC2 or ABCB1
   Evidence: PMID 17470524, 16258024 Closed in the default model.

245. 2HATVACIDitr
   2-hydroxy-atorvastatin-acid / ortho-hydroxy-atorvastatin acid [endoplasmic reticulum] -> 2-hydroxy-atorvastatin-acid / ortho-hydroxy-atorvastatin acid [cytosol] Closed in the default model.

246. conversion of 2-hydroxy-atorvastatin-acid to its lactone form in hepatocytes
   ATP + 2-hydroxy-atorvastatin-acid / ortho-hydroxy-atorvastatin acid -> AMP + PPi + 2-hydroxy-atorvastatin-lactone / ortho-hydroxy-atorvastatin lactone  (cytosol)
   Evidence: PMID 11038166, 14531725, 11950779 Closed in the default model.

247. conversion of 2-hydroxy-atorvastatin-lactone to its acid form in hepatocytes, EC 3.1.1.2
   H2O + 2-hydroxy-atorvastatin-lactone / ortho-hydroxy-atorvastatin lactone -> H+ + 2-hydroxy-atorvastatin-acid / ortho-hydroxy-atorvastatin acid  (cytosol)
   Genes: PON3
   Evidence: PMID 11038166, 14531725, 11950779 Closed in the default model.

248. efflux of 2-hydroxy-atorvastatin-acid into bile
   ATP [cytosol] + H2O [cytosol] + 2-hydroxy-atorvastatin-acid / ortho-hydroxy-atorvastatin acid [cytosol] -> ADP [cytosol] + H+ [cytosol] + Pi [cytosol] + 2-hydroxy-atorvastatin-acid / ortho-hydroxy-atorvastatin acid [extracellular]
   Genes: ABCC2 or ABCB1
   Evidence: PMID 17470524, 16258024 Closed in the default model.

249. efflux of 2-hydroxy-atorvastatin-acid into portal blood
   2-hydroxy-atorvastatin-acid / ortho-hydroxy-atorvastatin acid [cytosol] <-> 2-hydroxy-atorvastatin-acid / ortho-hydroxy-atorvastatin acid [extracellular]
   Evidence: PMID 14531725, 9804052, 12036392, 18720283

250. efflux of 2-hydroxy-atorvastatin-lactone into bile
   ATP [cytosol] + H2O [cytosol] + 2-hydroxy-atorvastatin-lactone / ortho-hydroxy-atorvastatin lactone [cytosol] -> ADP [cytosol] + H+ [cytosol] + Pi [cytosol] + 2-hydroxy-atorvastatin-lactone / ortho-hydroxy-atorvastatin lactone [extracellular]
   Genes: ABCC2 or ABCB1
   Evidence: PMID 17470524, 16258024 Closed in the default model.

251. efflux of 2-hydroxy-atorvastatin-lactone into portal blood
   2-hydroxy-atorvastatin-lactone / ortho-hydroxy-atorvastatin lactone [cytosol] <-> 2-hydroxy-atorvastatin-lactone / ortho-hydroxy-atorvastatin lactone [extracellular]
   Evidence: PMID 14531725, 9804052, 12036392, 18720283

252. oxidation of atorvastatin acid to 4-hydroxy-atorvastatin-acid in hepatocytes, EC 1.14.13.-, 1.14.14.1
   H+ + NADPH + O2 + atorvastatin-acid -> H2O + NADP+ + 4-hydroxy-atorvastatin-acid / para-hydroxy-atorvastatin acid  (endoplasmic reticulum)
   Genes: CYP3A5 or CYP2C8 or CYP3A4
   Evidence: PMID 14531725, 9804052, 12036392, 15998357, 16388406, 18720283 Closed in the default model.

253. 4HATVACIDitr
   4-hydroxy-atorvastatin-acid / para-hydroxy-atorvastatin acid [endoplasmic reticulum] -> 4-hydroxy-atorvastatin-acid / para-hydroxy-atorvastatin acid [cytosol] Closed in the default model.

254. glucuronidation of atorvastatin to atorvastatin acyl glucuronide (G2) in hepatocytes, EC 2.4.1.17
   UDP-glucuronate + atorvastatin-acid -> UDP + atorvastatin-acyl-glucuronide / G2  (endoplasmic reticulum)
   Genes: UGT2B7 or UGT1A1 or UGT1A8 or UGT1A3 or UGT1A4
   Evidence: PMID 17470524 Closed in the default model.

255. spontaneous conversion of glucuronide (G2) to lactone form of atorvastatin
   atorvastatin-acyl-glucuronide / G2 -> glucuronate + atorvastatin-lactone  (endoplasmic reticulum)
   Evidence: PMID 17470524 Closed in the default model.

256. glucuronidation of atorvastatin to atorvastatin ether glucuronide (G1) in hepatocytes, EC 2.4.1.17
   2 UDP-glucuronate + atorvastatin-acid -> 2 H+ + 2 UDP + atorvastatin-ether-glucuronide -G1  (endoplasmic reticulum)
   Genes: UGT1A9 or UGT1A3 or UGT1A4
   Evidence: PMID 17470524 Closed in the default model.

257. spontaneous conversion of atorvastatin ether glucuronide (G1) to atorvastatin-acid
   2 H2O + atorvastatin-ether-glucuronide -G1 -> 2 glucuronate + atorvastatin-acid  (endoplasmic reticulum)
   Evidence: PMID 17470524 Closed in the default model.

258. RSVitr
   rosuvastatin [cytosol] -> rosuvastatin [endoplasmic reticulum] Closed in the default model.

259. demethylation of rosuvastatin in hepatocytes, EC 1.14.13.-
   H+ + NADPH + O2 + 2 SAH + rosuvastatin -> H2O2 + NADP+ + 2 SAM + N-desmethyl-rosuvastatin  (endoplasmic reticulum)
   Genes: CYP2C9 or CYP2C19
   Evidence: PMID 14693307, 11256847, 22108655 Closed in the default model.

260. glucuronidation of rosuvastatin in hepatocytes
   2 UDP-glucuronate + rosuvastatin -> 2 UDP + rosuvastatin-glucuronide  (endoplasmic reticulum)
   Evidence: PMID 14693307, 11256847, 22108655 Closed in the default model.

261. spontaneous conversion to rosuvastatin-5S-lactone in hepatocytes
   rosuvastatin-glucuronide -> 2 glucuronate + rosuvastatin-5S-lactone  (endoplasmic reticulum)
   Evidence: PMID 14693307, 11256847, 22108655, 11950779, 15801541 Closed in the default model.

262. beta-glucuronidase of rosuvastatin-glucuronide in hepatocytes
   2 H2O + rosuvastatin-glucuronide -> 2 glucuronate + 2 H+ + rosuvastatin  (endoplasmic reticulum)
   Evidence: PMID 14693307, 11256847, 22108655, 11950779, 15801541 Closed in the default model.

263. efflux of thiomethyl-sulphoxide-acetaminophen-glucuronide into hepatic vein
   ATP [cytosol] + H2O [cytosol] + thiomethyl-sulphoxide-acetaminophen-glucuronide [cytosol] -> ADP [cytosol] + H+ [cytosol] + Pi [cytosol] + thiomethyl-sulphoxide-acetaminophen-glucuronide [extracellular]
   Evidence: PMID 1026559, 11215692 Closed in the default model.

264. 3ISPVSitr
   3-alpha-iso-pravastatin [endoplasmic reticulum] -> 3-alpha-iso-pravastatin [cytosol] Closed in the default model.

265. 3OHACMPitr
   3-hydroxy-acetaminophen [cytosol] -> 3-hydroxy-acetaminophen [endoplasmic reticulum] Closed in the default model.

266. 5OHFVSGLUitr
   5-hydroxy-fluvastatin-glucuronide [cytosol] -> 5-hydroxy-fluvastatin-glucuronide [endoplasmic reticulum] Closed in the default model.

267. 6CSMVitr
   6'-beta-carboxy-simvastatin-lactone form [cytosol] -> 6'-beta-carboxy-simvastatin-lactone form [endoplasmic reticulum] Closed in the default model.

268. 6HMSMVitr
   6'-beta-hydroxy-methyl-simvastatin-lactone form [cytosol] -> 6'-beta-hydroxy-methyl-simvastatin-lactone form [endoplasmic reticulum] Closed in the default model.

269. 6OHFVSitr
   6-hydroxy-fluvastatin [cytosol] -> 6-hydroxy-fluvastatin [endoplasmic reticulum] Closed in the default model.

270. 6OHFVSGLUitr
   6-hydroxy-fluvastatin-glucuronide [cytosol] -> 6-hydroxy-fluvastatin-glucuronide [endoplasmic reticulum] Closed in the default model.

271. AM1ACCSitr
   AM1Ac (cyclosporine) [cytosol] -> AM1Ac (cyclosporine) [endoplasmic reticulum] Closed in the default model.

272. AM1CGLCitr
   AM1c-glucuronide (cyclosporine) [cytosol] -> AM1c-glucuronide (cyclosporine) [endoplasmic reticulum] Closed in the default model.

273. CARIBUPGLU_Sitr
   S-carboxy ibuprofen glucuronide [cytosol] -> S-carboxy ibuprofen glucuronide [endoplasmic reticulum] Closed in the default model.

274. CRVSM31itr
   cerivastatin-M31 [cytosol] -> cerivastatin-M31 [endoplasmic reticulum] Closed in the default model.

275. DEOXFVSitx
   deoxy-fluvastatin-dinor [cytosol] -> deoxy-fluvastatin-dinor [peroxisome] Closed in the default model.

276. DESFVSitr
   N-desisopropyl-fluvastatin [cytosol] -> N-desisopropyl-fluvastatin [endoplasmic reticulum] Closed in the default model.

277. EPOXTACitr
   31-O-Desmethyl,19-Hydroxy,37, 39-Epoxy-tacrolimus [cytosol] -> 31-O-Desmethyl,19-Hydroxy,37, 39-Epoxy-tacrolimus [endoplasmic reticulum] Closed in the default model.

278. FVSTETitr
   des-isopropyl-dihydro-fluvastatin-tetranor [cytosol] -> des-isopropyl-dihydro-fluvastatin-tetranor [endoplasmic reticulum] Closed in the default model.

279. glucuronidation of des-isopropyl-dihydro-fluvastatin-tetranor
   UDP-glucuronate + des-isopropyl-dihydro-fluvastatin-tetranor -> H+ + UDP + des-isopropyl-dihydro-fluvastatin-tetranor-glucuronide  (endoplasmic reticulum)
   Evidence: PMID 8104114 Closed in the default model.

280. FVSTETGLUitr
   des-isopropyl-dihydro-fluvastatin-tetranor-glucuronide [cytosol] -> des-isopropyl-dihydro-fluvastatin-tetranor-glucuronide [endoplasmic reticulum] Closed in the default model.

281. GLC3MEACPitr
   glucuronide-conjugate of 3-methoxy-acetaminophen [cytosol] -> glucuronide-conjugate of 3-methoxy-acetaminophen [endoplasmic reticulum] Closed in the default model.

282. GTACMPitr
   glucuronide-thiomethyl-acetaminophen conjugate [cytosol] -> glucuronide-thiomethyl-acetaminophen conjugate [endoplasmic reticulum] Closed in the default model.